Glycolysis/gluconeogenesis in Escherichia coli O104 H4 str 11 4404
Subsystem of AGORA2 Escherichia coli O104 H4 str 11 4404, a genome-scale metabolic model of Escherichia coli O104 H4 str 11 4404, version 2.01. It holds 38 reactions and 70 genes.

- Water + Salicin 6-phosphate → 2-(Hydroxymethyl)phenol + D-Glucose 6-phosphate in the cytosol. 6-phospho-beta-glucosidase (EC 3.2.1.86), encoded by EUHG_RS01085 or WP_001387034.1 or WP_000643236.1 or WP_000078722.1 or EUHG_RS17905 or WP_000110337.1 or EUHG_RS13140 or WP_000012618.1. MetaNetX MNXR68225.
- D-Glucose 6-phosphate ⇌ beta-D-glucose 6-phosphate in the cytosol. alpha-D-Glucose 6-phosphate ketol-isomerase (EC 5.3.1.9), encoded by EUHG_RS11560 or WP_000789986.1. MetaNetX MNXR69084.
- beta-D-glucose 6-phosphate ⇌ D-Fructose 6-phosphate in the cytosol. beta-D-Glucose 6-phosphate ketol-isomerase (EC 5.3.1.9), encoded by WP_000789986.1 or EUHG_RS11560. MetaNetX MNXR82946.
- ATP + D-Fructose 6-phosphate → ADP + D-Fructose 1,6-bisphosphate + proton in the cytosol. Phosphofructokinase (EC 2.7.1.11), encoded by 1068614.3.223_23.peg or 1068614.3.2745_22.peg. MetaNetX MNXR102507.
- D-Fructose 1,6-bisphosphate ⇌ Dihydroxyacetone phosphate + Glyceraldehyde 3-phosphate in the cytosol. Fructose-Bisphosphate Aldolase (EC 4.1.2.13), encoded by 1068614.3.1559_5.peg or 1068614.3.710_4.peg. Rhea 14732; KEGG R01068; MetaNetX MNXR99459.
- Dihydroxyacetone phosphate ⇌ Glyceraldehyde 3-phosphate in the cytosol. Triose-Phosphate Isomerase (EC 5.3.1.1), encoded by 1068614.3.2748_45.peg. KEGG R01015; MetaNetX MNXR104918.
- Glyceraldehyde 3-phosphate + Nicotinamide adenine dinucleotide + hydrogenphosphate ⇌ 3-Phospho-D-glyceroyl phosphate + proton + Nicotinamide adenine dinucleotide - reduced in the cytosol. Glyceraldehyde-3-Phosphate Dehydrogenase (EC 1.2.1.12, 1.2.1.59), encoded by 1068614.3.4979_11.peg. Rhea 10303; KEGG R01061; MetaNetX MNXR100040.
- 3-Phospho-D-glyceroyl phosphate + Water → 3-Phospho-D-glycerate + proton + hydrogenphosphate in the cytosol. Acylphosphatase (EC 3.6.1.7), encoded by EUHG_RS04580. KEGG R01515; MetaNetX MNXR95410.
- 3-Phospho-D-glycerate + ATP ⇌ 3-Phospho-D-glyceroyl phosphate + ADP in the cytosol. Phosphoglycerate Kinase (EC 2.7.2.3), encoded by 1068614.3.1560_30.peg. Rhea 14804; KEGG R01512; MetaNetX MNXR102538.
- 3-Phospho-D-glyceroyl phosphate ⇌ 2,3-bisphosphonato-D-glycerate(5-) + proton in the cytosol. Diphosphoglyceromutase (EC 5.4.2.4), encoded by EUHG_RS22050. MetaNetX MNXR97765.
- D-Glycerate 2-phosphate ⇌ 3-Phospho-D-glycerate in the cytosol. Phosphoglycerate Mutase (EC 5.4.2.1, 5.4.2.11, 5.4.2.12), encoded by 1068614.3.3298_33.peg or 1068614.3.4061_33.peg. Rhea 15904; KEGG R01518; MetaNetX MNXR102547.
- D-Fructose 1,6-bisphosphate + Water → D-Fructose 6-phosphate + hydrogenphosphate in the cytosol. Fructose-Bisphosphatase (EC 3.1.3.11), encoded by 1068614.3.1569_10.peg or 1068614.3.2754_10.peg or 1068614.3.3103_8.peg. MetaNetX MNXR99465.
- D-Glucose 6-phosphate ⇌ D-Fructose 6-phosphate in the cytosol. Glucose-6-Phosphate Isomerase (EC 5.3.1.9), encoded by 1068614.3.2856_27.peg. MetaNetX MNXR102535.
- beta D-Glucose 1-phosphate ⇌ beta-D-glucose 6-phosphate in the cytosol. phosphoglucomutase (EC 5.4.2.2), encoded by (WP_000775799.1 or EUHG_RS01990) or (WP_000775799.1 or EUHG_RS01990). MetaNetX MNXR6562.
- D-Glucose 1-phosphate ⇌ D-Glucose 6-phosphate in the cytosol. Phosphoglucomutase (EC 5.4.2.2, 5.4.2.5, 5.4.2.8), encoded by (EUHG_RS06230 or WP_000974363.1) or (EUHG_RS01990 or WP_000775799.1). KEGG R08639; MetaNetX MNXR102548.
- Water + Salicin 6-phosphate → 2-(Hydroxymethyl)phenol + beta-D-glucose 6-phosphate in the cytosol. Salicin 6 phosphate glucohydrolase (EC 3.2.1.86), encoded by EUHG_RS18905 or (EUHG_RS01085 or WP_000643236.1 or WP_001387034.1 or WP_000078722.1 or EUHG_RS17905 or WP_000110337.1 or WP_000012618.1 or EUHG_RS13140) or (EUHG_RS17905 or WP_000110337.1 or WP_000012618.1 or EUHG_RS13140 or EUHG_RS01085 or WP_000643236.1 or WP_001387034.1 or WP_000078722.1). MetaNetX MNXR54928.
- Arbutin 6-phosphate + Water → D-Glucose 6-phosphate + Hydroquinone in the cytosol. Arbutin 6-phosphate glucohydrolase (EC 3.2.1.86), encoded by WP_000012618.1 or EUHG_RS13140 or EUHG_RS17905 or WP_000110337.1 or WP_000643236.1 or WP_001387034.1 or EUHG_RS01085 or WP_000078722.1. MetaNetX MNXR80352.
- Arbutin 6-phosphate + Water → beta-D-glucose 6-phosphate + Hydroquinone in the cytosol. Arbutin 6-phosphate glucohydrolase (EC 3.2.1.86), encoded by EUHG_RS18905 or (EUHG_RS17905 or WP_000110337.1 or EUHG_RS13140 or WP_000012618.1 or EUHG_RS01085 or WP_001387034.1 or WP_000643236.1 or WP_000078722.1) or (WP_000078722.1 or WP_000643236.1 or WP_001387034.1 or EUHG_RS01085 or WP_000012618.1 or EUHG_RS13140 or EUHG_RS17905 or WP_000110337.1). MetaNetX MNXR79708.
- alpha-D-Hexose 1-phosphate ⇌ alpha-D-Hexose 6-phosphate in the cytosol. alpha-D-Hexose 1-phosphate 1,6-phosphomutase, encoded by WP_000775799.1 or EUHG_RS01990.
- Ethanol + Nicotinamide adenine dinucleotide ⇌ Acetaldehyde + proton + Nicotinamide adenine dinucleotide - reduced in the cytosol. alcohol dehydrogenase (ethanol) (EC 1.1.1.1, 1.1.1.71), encoded by (WP_001386983.1 or EUHG_RS02650 or EUHG_RS01370 or EUHG_RS14040 or WP_000061766.1 or EUHG_RS10200 or WP_000737352.1 or EUHG_RS28975 or EUHG_RS12325 or EUHG_RS07875) or (WP_000061766.1 or EUHG_RS14040 or EUHG_RS01370 or WP_001386983.1 or EUHG_RS02650 or WP_000737352.1 or EUHG_RS10200 or EUHG_RS12325 or EUHG_RS07875 or EUHG_RS28975). Rhea 25293; KEGG R00754; MetaNetX MNXR95725.
- Acetaldehyde + Water + Nicotinamide adenine dinucleotide → Acetate + 2 proton + Nicotinamide adenine dinucleotide - reduced in the cytosol. Aldehyde Dehydrogenase (Acetaldehyde, NAD) (EC 1.2.1.3, 1.2.1.5), encoded by WP_000115944.1 or WP_000183978.1 or WP_000153502.1 or WP_001075711.1. Rhea 25297; KEGG R00710; MetaNetX MNXR95749.
- Acetate + ATP + Coenzyme A → Acetyl-CoA + AMP + Diphosphate in the cytosol. Acetyl Coenzyme A Synthetase (EC 6.2.1.1), encoded by WP_000078239.1 or EUHG_RS11330. Rhea 23179; KEGG R00235; MetaNetX MNXR95413.
- S-Acetyldihydrolipoamide + Coenzyme A ⇌ Acetyl-CoA + dihydrolipoamide in the cytosol. pyruvate dehydrogenase (dihydrolipoamide) reversible (EC 2.3.1.12), encoded by EUHG_RS09000. MetaNetX MNXR55828.
- dihydrolipoamide + Nicotinamide adenine dinucleotide → proton + lipoamide + Nicotinamide adenine dinucleotide - reduced in the cytosol. pyruvate dehydrogenase (dihydrolipoamide dehydrogenase) (EC 1.8.1.4), encoded by EUHG_RS08995 or EUHG_RS08995 or EUHG_RS07995. MetaNetX MNXR55548.
- D-Glyceraldehyde + Water + Nicotinamide adenine dinucleotide → D-glycerate + 2 proton + Nicotinamide adenine dinucleotide - reduced in the cytosol. aldehyde dehydrogenase D glyceraldehyde NAD, encoded by WP_000153502.1 or WP_001075711.1 or WP_000183978.1 or WP_000115944.1.
- 6-Phospho-beta-D-glucosyl-(1,4)-D-glucose + Water → D-Glucose 6-phosphate + D-glucose in the cytosol. 6-phospho-beta-glucosidase (EC 3.2.1.86), encoded by (EUHG_RS01085 or WP_001387034.1 or WP_000643236.1 or WP_000078722.1 or EUHG_RS17905 or WP_000110337.1 or EUHG_RS13140 or WP_000012618.1) or (WP_000078722.1 or EUHG_RS01085 or WP_001387034.1 or WP_000643236.1 or WP_000110337.1 or EUHG_RS17905 or EUHG_RS13140 or WP_000012618.1). MetaNetX MNXR93692.
- beta D-glucose ⇌ D-glucose in the cytosol. aldose 1-epimerase (glucose), reversible (EC 5.1.3.3), encoded by (EUHG_RS12310 or EUHG_RS05930) or EUHG_RS05915. MetaNetX MNXR93728.
- ATP + D-glucose → ADP + D-Glucose 6-phosphate + proton in the cytosol. Hexokinase (D-Glucose:ATP) (EC 2.7.1.1, 2.7.1.2), encoded by WP_000170346.1 or EUHG_RS20340. Rhea 17828; KEGG R00299; MetaNetX MNXR100612.
- D-Glycerate 2-phosphate ⇌ Water + Phosphoenolpyruvate in the cytosol. Enolase (EC 4.2.1.11), encoded by 1068614.3.1398_3.peg. Rhea 10167; KEGG R00658; MetaNetX MNXR97932.
- ADP + proton + Phosphoenolpyruvate → ATP + Pyruvate in the cytosol. Pyruvate Kinase (EC 2.7.1.40), encoded by 1068614.3.124_36.peg or 1068614.3.364_36.peg. Rhea 18160; KEGG R00200; MetaNetX MNXR103371.
- L-lactate + Nicotinamide adenine dinucleotide ⇌ proton + Nicotinamide adenine dinucleotide - reduced + Pyruvate in the cytosol. L-Lactate Dehydrogenase (EC 1.1.1.27), encoded by EUHG_RS13950 or EUHG_RS13950. Rhea 23447; KEGG R00703; MetaNetX MNXR101040.
- ATP + Water + Pyruvate → AMP + 2 proton + Phosphoenolpyruvate + hydrogenphosphate in the cytosol. phosphoenolpyruvate synthase (EC 2.7.9.2), encoded by EUHG_RS24460 or WP_000069375.1. MetaNetX MNXR4414.
- ATP + D-Fructose 1-phosphate → ADP + D-Fructose 1,6-bisphosphate + proton in the cytosol. fructose-1-phosphate kinase (EC 2.7.1.56), encoded by (unknown gene and (EUHG_RS21480 or WP_000091263.1)) or (EUHG_RS05925 or WP_000053415.1). MetaNetX MNXR2301.
- D-Glucose 1-phosphate + Water → D-glucose + hydrogenphosphate in the cytosol. Glucose-1-phosphatase, irreversible, encoded by EUHG_RS04410.
- ATP + D-Glucose 1-phosphate + proton → ADP alpha-D-glucoside(2-) + Diphosphate in the cytosol. glucose-1-phosphate adenylyltransferase (EC 2.7.7.27), encoded by unknown gene and (EUHG_RS14975 or WP_000253975.1). MetaNetX MNXR33815.
- ATP + beta D-glucose → ADP + beta-D-glucose 6-phosphate + proton in the cytosol. ATPD-glucose 6-phosphotransferase (EC 2.7.1.1), encoded by EUHG_RS20340 or WP_000170346.1. MetaNetX MNXR5673.
- 3-Phospho-D-erythronate ⇌ Water + Phosphoenol-4-deoxy-3-tetrulosonate in the cytosol. 3-Phospho-D-erythronate hydro-lyase, encoded by EUHG_RS21055 or WP_001255609.1.
- ATP + D-Tagatose 6-phosphate → ADP + proton + D-Tagatose 1,6-biphosphate in the cytosol. Phosphofructokinase (EC 2.7.1.11), encoded by ((EUHG_RS21480 or WP_000091263.1) and unknown gene) or EUHG_RS12130 or (WP_000053415.1 or EUHG_RS05925). MetaNetX MNXR4173.